Path2Models BMID000000141303: Aminoacyl-tRNA biosynthesis
Organism: Mycobacterium intracellulare MOTT-02
22 reactions and 25 genes.
The model assigns no subsystems; reactions are grouped by the KEGG pathway of their KEGG reaction, so a group may be only a fragment of its pathway. Arrows are two-way because the pipeline did not curate directions.

1. 10-Formyltetrahydrofolate:L-methionyl-tRNA N-formyltransferase, EC 2.1.2.9
   (6S)-5,6,7,8-tetrahydrofolate + N-formylmethionyl-tRNA(fMet) ⇌ 10-formyltetrahydrofolate(2-) + Met-tRNA(Met)  (intracellular)
   Genes: OCO_31090 or OCO_32220

2. L-Methionine:tRNAMet ligase (AMP-forming), EC 6.1.1.10
   H(+) + diphosphate(3-) + AMP + Met-tRNA(Met) ⇌ ATP + L-methionine zwitterion + tRNA(Met)  (intracellular)
   Genes: OCO_10290

3. L-Cysteine:tRNA(Cys) ligase (AMP-forming), EC 6.1.1.16
   H(+) + ATP + L-cysteine zwitterion + tRNA(Cys) ⇌ diphosphate(3-) + AMP + L-cysteinyl-tRNA(Cys)  (intracellular)
   Genes: OCO_04820

4. L-glutamate:tRNA(Glu) ligase (AMP-forming), EC 6.1.1.17, 6.1.1.24
   ATP + L-glutamate + tRNA(Glu) ⇌ diphosphate(3-) + AMP + L-glutamyl-tRNA(Glu)  (intracellular)
   Genes: OCO_36610

5. Glu-tRNA(Gln):L-glutamine amido-ligase(ADP-forming), EC 6.3.5.7
   H2O + ATP + L-glutamine zwitterion + L-glutamyl-tRNA(Glu) ⇌ 2 H(+) + ADP + L-glutamate + Gln-tRNA(Gln) + phosphate  (intracellular)
   Genes: OCO_36750 or OCO_36780 or OCO_36790

6. Asp-tRNA(Asn):L-glutamine amido-ligase (ADP-forming), EC 6.3.5.6
   H2O + ATP + L-glutamine zwitterion + L-aspartyl-tRNA(Asn) ⇌ 2 H(+) + ADP + L-glutamate + Asn-tRNA(Asn) + phosphate  (intracellular)
   Genes: OCO_36750 or OCO_36780 or OCO_36790

7. L-Isoleucine:tRNA(Ile) ligase (AMP-forming), EC 6.1.1.5
   H(+) + diphosphate(3-) + AMP + L-isoleucyl-tRNA(Ile) ⇌ L-isoleucine zwitterion + ATP + tRNA(Ile)  (intracellular)
   Genes: OCO_30820

8. L-Histidine:tRNA(His) ligase (AMP-forming), EC 6.1.1.21
   H(+) + diphosphate(3-) + AMP + L-histidyl-tRNA(His) ⇌ L-histidine zwitterion + ATP + tRNA(His)  (intracellular)
   Genes: OCO_32960

9. L-Phenylalanine:tRNA(Ala) ligase (AMP-forming), EC 6.1.1.20
   H(+) + diphosphate(3-) + AMP + L-phenylalanyl-tRNA(Phe) ⇌ ATP + tRNA(Phe) + L-phenylalanine  (intracellular)
   Genes: OCO_29560 or OCO_29570

10. L-Arginine:tRNA(Arg) ligase (AMP-forming), EC 6.1.1.19
   2 H(+) + diphosphate(3-) + AMP + Arg-tRNA(Arg) ⇌ ATP + L-argininium(1+) + tRNA(Arg)  (intracellular)
   Genes: OCO_15710

11. glycine:tRNA(Gly) ligase (AMP-forming), EC 6.1.1.14
   H(+) + diphosphate(3-) + AMP + glycyl-tRNA(Gly) ⇌ glycine + ATP + tRNA(Gly)  (intracellular)
   Genes: OCO_20220

12. L-Aspartate:tRNA(Asp) ligase (AMP-forming), EC 6.1.1.12, 6.1.1.23
   ATP + L-aspartate(1-) + tRNA(Asp) ⇌ diphosphate(3-) + AMP + L-aspartyl-tRNA(Asn)  (intracellular)
   Genes: OCO_32820

13. L-Serine:tRNA(Ser) ligase (AMP-forming), EC 6.1.1.11
   H(+) + diphosphate(3-) + AMP + L-seryl-tRNA(Ser) ⇌ ATP + L-serine + tRNA(Ser)  (intracellular)
   Genes: OCO_02000

14. L-serine:tRNASec ligase (AMP-forming), EC 6.1.1.11
   H(+) + ATP + L-serine + tRNA(Sec) ⇌ diphosphate(3-) + AMP + L-seryl-tRNA(Sec)  (intracellular)
   Genes: OCO_02000

15. L-Valine:tRNAVal ligase (AMP-forming), EC 6.1.1.9
   H(+) + diphosphate(3-) + AMP + L-valyl-tRNA(Val) ⇌ L-valine zwitterion + ATP + tRNA(Val)  (intracellular)
   Genes: OCO_17870

16. L-Alanine:tRNA(Ala) ligase (AMP-forming), EC 6.1.1.7
   H(+) + diphosphate(3-) + AMP + Ala-tRNA(Ala) ⇌ ATP + L-alanine zwitterion + tRNA(Ala)  (intracellular)
   Genes: OCO_32680

17. L-Lysine:tRNALys ligase (AMP-forming), EC 6.1.1.6
   H(+) + ATP + L-lysinium(1+) + MNXM95609 ⇌ diphosphate(3-) + AMP + L-lysyl-tRNA(Lys)  (intracellular)
   Genes: OCO_04670 or OCO_29650

18. L-Leucine:tRNA(Leu) ligase (AMP-forming), EC 6.1.1.4
   H(+) + diphosphate(3-) + AMP + Leu-tRNA(Leu) ⇌ L-leucine zwitterion + ATP + tRNA(Leu)  (intracellular)
   Genes: OCO_00480

19. L-Threonine:tRNA(Thr) ligase (AMP-forming), EC 6.1.1.3
   H(+) + diphosphate(3-) + AMP + L-threonyl-tRNA(Thr) ⇌ L-threonine zwitterion + ATP + tRNA(Thr)  (intracellular)
   Genes: OCO_33280

20. L-Tryptophan -tRNA(Trp) ligase (AMP-forming), EC 6.1.1.2
   H(+) + diphosphate(3-) + AMP + L-tryptophyl-tRNA(Trp) ⇌ ATP + tRNA(Trp) + L-tryptophan zwitterion  (intracellular)
   Genes: OCO_41770

21. L-Tyrosine:tRNA(Tyr) ligase (AMP-forming), EC 6.1.1.1
   H(+) + diphosphate(3-) + AMP + L-tyrosyl-tRNA(Tyr) ⇌ ATP + L-tyrosine zwitterion + tRNA(Tyr)  (intracellular)
   Genes: OCO_29240

22. L-proline:tRNA(Pro) ligase (AMP-forming), EC 6.1.1.15
   H(+) + diphosphate(3-) + AMP + L-prolyl-tRNA(Pro) ⇌ L-proline + ATP + tRNA(Pro)  (intracellular)
   Genes: OCO_35280

Genes: OCO_31090, OCO_32220, OCO_36610, OCO_30820, OCO_32960, OCO_29560, OCO_29570, OCO_15710, OCO_04820, OCO_20220, OCO_32820, OCO_02000, OCO_10290, OCO_17870, OCO_32680, OCO_04670, OCO_29650, OCO_00480, OCO_33280, OCO_41770, OCO_29240, OCO_35280, OCO_36750, OCO_36780, OCO_36790